Methylglyoxal metabolism in Saccharomyces cerevisiae S288C
Subsystem of The Consensus Genome-Scale Metabolic Model of Yeast (hongzhonglu/digital_cell_course), a genome-scale metabolic model of Saccharomyces cerevisiae S288C. It holds 6 reactions and 6 genes.

reaction | equation | compartment | EC | gene rule | PMID
r_4175: Putative aryl-alcohol dehydrogenase AAD3 (EC 1.1.1.-) | NAD + 3-chlorobenzyl alcohol ⇌ H+ + NADH + 3-chlorobenzaldehyde | cytoplasm | 1.1.1.- | AAD3 [YCR107W] or AAD4 [YDL243C] or AAD10 [YJR155W] or AAD14 [YNL331C] or AAD15 [YOL165C] or YPL088W | -
r_4176: Putative aryl-alcohol dehydrogenase AAD3 (EC 1.1.1.-) | NAD + 3-hydroxybenzyl alcohol ⇌ H+ + NADH + 3-hydroxybenzaldehyde | cytoplasm | 1.1.1.- | AAD3 [YCR107W] or AAD4 [YDL243C] or AAD10 [YJR155W] or AAD14 [YNL331C] or AAD15 [YOL165C] or YPL088W | -
r_4177: Putative aryl-alcohol dehydrogenase AAD3 (EC 1.1.1.-) | NAD + 3-methylbenzyl alcohol ⇌ H+ + NADH + 3-methylbenzaldehyde | cytoplasm | 1.1.1.- | AAD3 [YCR107W] or AAD4 [YDL243C] or AAD10 [YJR155W] or AAD14 [YNL331C] or AAD15 [YOL165C] or YPL088W | -
r_4178: Putative aryl-alcohol dehydrogenase AAD3 (EC 1.1.1.-) | NAD + 4-isopropylbenzyl alcohol ⇌ H+ + NADH + p-cumic aldehyde | cytoplasm | 1.1.1.- | AAD3 [YCR107W] or AAD4 [YDL243C] or AAD10 [YJR155W] or AAD14 [YNL331C] or AAD15 [YOL165C] or YPL088W | -
r_4179: Putative aryl-alcohol dehydrogenase AAD3 (EC 1.1.1.-) | NAD + 4-methylbenzyl alcohol ⇌ H+ + NADH + 4-methylbenzaldehyde | cytoplasm | 1.1.1.- | AAD3 [YCR107W] or AAD4 [YDL243C] or AAD10 [YJR155W] or AAD14 [YNL331C] or AAD15 [YOL165C] or YPL088W | -
r_4180: Benzyl alcohol:NAD+ oxidoreductase | NAD + benzyl alcohol ⇌ H+ + NADH + benzaldehyde | cytoplasm | 1.1.1.- | AAD3 [YCR107W] or AAD4 [YDL243C] or AAD10 [YJR155W] or AAD14 [YNL331C] or AAD15 [YOL165C] or YPL088W | -